One subsystem of AGORA2 Enterococcus faecium VRE 84, a genome-scale metabolic model of Enterococcus faecium VRE 84, version 2.01: 7 reactions and 6 genes.

1. 4-hydroxy-tetrahydrodipicolinate synthase
   L-Aspartate 4-semialdehyde + Pyruvate <-> 4-hydroxy-tetrahydrodipicolinate + H2O + H+  (cytosol)
   Genes: 1157475.3.457.peg

2. 4-hydroxy-tetrahydrodipicolinate reductase
   4-hydroxy-tetrahydrodipicolinate + H+ + NADH <-> H2O + NAD+ + 2,3,4,5-Tetrahydrodipicolinate  (cytosol)
   Genes: 1157475.3.458.peg

3. L,L-diaminopimelate aminotransferase (irreversible)
   L-glutamate + H2O + H+ + 2,3,4,5-Tetrahydrodipicolinate -> LL-2,6-Diaminoheptanedioate + 2-Oxoglutarate  (cytosol)
   Genes: 1157475.3.459.peg

4. diaminopimelate epimerase, EC 5.1.1.7
   LL-2,6-Diaminoheptanedioate <-> meso-2,6-Diaminoheptanedioate  (cytosol)
   Genes: SMG_RS06160

5. Acetyl-L,L-diaminopimelate aminotransferase, EC 2.6.1.-
   2-Oxoglutarate + N6-Acetyl-LL-2,6-diaminoheptanedioate <-> N Acetyl L 2 amino 6 oxopimelate + L-glutamate  (cytosol)
   Genes: 1157475.3.462.peg

6. N-acetyl-L,L-diaminopimelate deacetylase irreversible
   H2O + N6-Acetyl-LL-2,6-diaminoheptanedioate -> LL-2,6-Diaminoheptanedioate + Acetate  (cytosol)
   Genes: 1157475.3.456_17.peg

7. lysine decarboxylase, EC 4.1.1.18
   H+ + L-lysine -> 1,5-Diaminopentane + CO2  (cytosol)

Genes: 1157475.3.459.peg, 1157475.3.458.peg, 1157475.3.457.peg, 1157475.3.462.peg, 1157475.3.456_17.peg, SMG_RS06160

Subsystem: Lysine metabolism